Glycolysis / Gluconeogenesis in Lacticaseibacillus paracasei subsp. paracasei
Subsystem of Lactobacillus paracasei subsp. paracasei CNCM I-4648 (Tjmoutinho/Lactobacillus), a genome-scale metabolic model of Lacticaseibacillus paracasei subsp. paracasei. It holds 22 reactions and 31 genes.
The model file names no subsystems; reactions are grouped by the subsystem or pathway that their identifiers have in BiGG, VMH, KEGG or MetaCyc, so a group may be only a fragment of its pathway.

1. ATP:oxaloacetate carboxy-lyase (transphosphorylating;phosphoenolpyruvate-forming) (rxn00247_c), EC 4.1.1.49
   ATP + Oxaloacetate => ADP + CO2 + Phosphoenolpyruvate  (cytosol)
   Genes: 1256215_._3_._peg_._626

2. ITP:oxaloacetate carboxy-lyase (adding ITP; phosphoenolpyruvate-forming) (rxn00519_c), EC 4.1.1.32
   Oxaloacetate + ITP <=> CO2 + Phosphoenolpyruvate + IDP  (cytosol)
   Genes: 1256215_._3_._peg_._2670

3. ATP:pyruvate 2-O-phosphotransferase (rxn00148_c), EC 2.7.1.40
   ATP + Pyruvate <=> ADP + Phosphoenolpyruvate + H+  (cytosol)
   Genes: 1256215_._3_._peg_._324

4. 2-phospho-D-glycerate hydro-lyase (phosphoenolpyruvate-forming) (rxn00459_c), EC 4.2.1.11
   2-Phospho-D-glycerate <=> H2O + Phosphoenolpyruvate  (cytosol)
   Genes: 1256215_._3_._peg_._1054 or 1256215_._3_._peg_._643 or 1256215_._3_._peg_._644

5. Salicin 6-phosphate glucohydrolase (rxn03482_c), EC 3.2.1.86
   H2O + Salicin-6P => beta-D-Glucose 6-phosphate + Saligenin  (cytosol)
   Genes: (1256215_._3_._peg_._1512 or 1256215_._3_._peg_._1889 or 1256215_._3_._peg_._2407 or 1256215_._3_._peg_._2490) or (1256215_._3_._peg_._1512 or 1256215_._3_._peg_._1889 or 1256215_._3_._peg_._2407 or 1256215_._3_._peg_._2490)

6. beta-D-Glucose 6-phosphate ketol-isomerase (rxn02380_c), EC 5.3.1.9
   beta-D-Glucose 6-phosphate <=> D-fructose-6-phosphate  (cytosol)
   Genes: 1256215_._3_._peg_._1967

7. alpha-D-Glucose 6-phosphate ketol-isomerase (rxn01977_c), EC 5.1.3.15, 5.3.1.9
   D-glucose-6-phosphate <=> beta-D-Glucose 6-phosphate  (cytosol)
   Genes: 1256215_._3_._peg_._1967

8. D-Glyceraldehyde-3-phosphate:NAD+ oxidoreductase(phosphorylating) (rxn00781_c), EC 1.2.1.12, 1.2.1.59
   NAD + Phosphate + Glyceraldehyde3-phosphate <=> NADH + H+ + 1,3-Bisphospho-D-glycerate  (cytosol)
   Genes: 1256215_._3_._peg_._1297 or 1256215_._3_._peg_._1750

9. ATP:3-phospho-D-glycerate 1-phosphotransferase (rxn01100_c), EC 2.7.2.3
   ATP + 3-Phosphoglycerate <=> ADP + 1,3-Bisphospho-D-glycerate  (cytosol)
   Genes: 1256215_._3_._peg_._1298

10. 3-phospho-D-glycerate 1,2-phosphomutase (rxn01216_c), EC 5.4.2.1, 5.4.2.4
   H+ + 1,3-Bisphospho-D-glycerate <=> DPG  (cytosol)
   Genes: 1256215_._3_._peg_._142

11. GTP:oxaloacetate carboxy-lyase (adding GTP;phosphoenolpyruvate-forming) (rxn00305_c), EC 4.1.1.32
   Oxaloacetate + GTP => CO2 + GDP + Phosphoenolpyruvate  (cytosol)
   Genes: 1256215_._3_._peg_._2670

12. (S)-Lactate:NAD+ oxidoreductase (rxn00499_c), EC 1.1.1.27
   NAD + L-Lactate <=> NADH + Pyruvate + H+  (cytosol)
   Genes: (1256215_._3_._peg_._1006 or 1256215_._3_._peg_._2265 or 1256215_._3_._peg_._2457) or (1256215_._3_._peg_._1006 or 1256215_._3_._peg_._2265 or 1256215_._3_._peg_._2457)

13. pyruvate:thiamin diphosphate acetaldehydetransferase (decarboxylating) (rxn00011_c), EC 1.2.4.1, 2.2.1.6, 4.1.1.1
   Pyruvate + TPP + H+ => CO2 + 2-Hydroxyethyl-ThPP  (cytosol)
   Genes: 1256215_._3_._peg_._1351 or (1256215_._3_._peg_._431 and 1256215_._3_._peg_._432)

14. 2-(alpha-Hydroxyethyl)thiamine diphosphate:lipoamide (rxn02342_c), EC 1.2.4.1
   Lipoamide + 2-Hydroxyethyl-ThPP <=> TPP + S-Acetyldihydrolipoamide  (cytosol)
   Genes: 1256215_._3_._peg_._431 and 1256215_._3_._peg_._432

15. acetyl-CoA:enzyme N6-(dihydrolipoyl)lysine S-acetyltransferase (rxn01871_c), EC 2.3.1.12
   Acetyl-CoA + Dihydrolipoamide <=> CoA + S-Acetyldihydrolipoamide  (cytosol)
   Genes: 1256215_._3_._peg_._969

16. D-glyceraldehyde-3-phosphate aldose-ketose-isomerase (rxn00747_c), EC 5.3.1.1
   Glyceraldehyde3-phosphate <=> Glycerone-phosphate  (cytosol)
   Genes: 1256215_._3_._peg_._2855

17. D-Glucose-1-phosphate:D-glucose-1-phosphate 6-phosphotransferase (rxn00705_c), EC 2.7.1.41
   2 H+ + 2 Glucose-1-phosphate <=> D-Glucose + alpha-D-glucose-1,6-biphosphate  (cytosol)
   Genes: 1256215_._3_._peg_._2543 or 1256215_._3_._peg_._2914

18. D-glucose 1-epimerase (rxn01171_c), EC 5.1.3.3
   D-Glucose <=> beta-D-Glucose  (cytosol)
   Genes: 1256215_._3_._peg_._1300 or 1256215_._3_._peg_._451

19. Arbutin 6-phosphate glucohydrolase (rxn03481_c), EC 3.2.1.86
   H2O + Arbutin-6P => Quinol + beta-D-Glucose 6-phosphate  (cytosol)
   Genes: (1256215_._3_._peg_._1512 or 1256215_._3_._peg_._1889 or 1256215_._3_._peg_._2407 or 1256215_._3_._peg_._2490) or (1256215_._3_._peg_._1512 or 1256215_._3_._peg_._1889 or 1256215_._3_._peg_._2407 or 1256215_._3_._peg_._2490)

20. 2-Phospho-D-glycerate 2,3-phosphomutase (rxn01106_c), EC 5.4.2.1, 5.4.2.11, 5.4.2.12
   2-Phospho-D-glycerate <=> 3-Phosphoglycerate  (cytosol)
   Genes: 1256215_._3_._peg_._1288

21. Ethanol:NAD+ oxidoreductase (rxn00543_c), EC 1.1.1.1, 1.1.1.71
   NAD + Ethanol <=> NADH + H+ + Acetaldehyde  (cytosol)
   Genes: (1256215_._3_._peg_._1123 or 1256215_._3_._peg_._1203) or (1256215_._3_._peg_._1123 or 1256215_._3_._peg_._1203)

22. alpha-D-Glucose 1-phosphate 1,6-phosphomutase (rxn00704_c), EC 5.4.2.2, 5.4.2.5
   Glucose-1-phosphate <=> D-glucose-6-phosphate  (cytosol)
   Genes: 1256215_._3_._peg_._2646

Genes: 1256215_._3_._peg_._626, 1256215_._3_._peg_._431, 1256215_._3_._peg_._432, 1256215_._3_._peg_._2670, 1256215_._3_._peg_._324, 1256215_._3_._peg_._1512, 1256215_._3_._peg_._1889, 1256215_._3_._peg_._2407, 1256215_._3_._peg_._2490, 1256215_._3_._peg_._1297, 1256215_._3_._peg_._1750, 1256215_._3_._peg_._1967, 1256215_._3_._peg_._1006, 1256215_._3_._peg_._2265, 1256215_._3_._peg_._2457, 1256215_._3_._peg_._2855, 1256215_._3_._peg_._969, 1256215_._3_._peg_._2543, 1256215_._3_._peg_._2914, 1256215_._3_._peg_._1298, 1256215_._3_._peg_._1288, 1256215_._3_._peg_._1123, 1256215_._3_._peg_._1203, 1256215_._3_._peg_._1351, 1256215_._3_._peg_._1054, 1256215_._3_._peg_._643, 1256215_._3_._peg_._644, 1256215_._3_._peg_._142, 1256215_._3_._peg_._2646, 1256215_._3_._peg_._1300, 1256215_._3_._peg_._451